Carbon metabolism - Calliphora vicina (urban bluebottle blowfly)
KEGG pathway cvj01200
Organism: Calliphora vicina (urban bluebottle blowfly) (Eukaryotes > Animals > Insects > Diptera)
Projected from a reference pathway through KEGG orthologs, so not all of it need apply to this organism.
Only part of this genome's gene assignments is listed here.
Class: Pathway map

[Pentose phosphate pathway (Pentose phosphate cycle) (module M00004, complete in this genome)]
Step 1: beta-D-Glucose 6-phosphate => D-Glucono-1,5-lactone 6-phosphate. beta-D-Glucose 6-phosphate + NADP+ <=> D-Glucono-1,5-lactone 6-phosphate + NADPH + H+ (R02736, EC 1.1.1.363, 1.1.1.49). Catalysed by glucose-6-phosphate 1-dehydrogenase: Zw (135958839). Alternatively: beta-D-Glucose 6-phosphate + NAD+ <=> D-Glucono-1,5-lactone 6-phosphate + NADH + H+ (R10907, EC 1.1.1.363). Catalysed by glucose-6-phosphate 1-dehydrogenase: Zw.
Step 2: D-Glucono-1,5-lactone 6-phosphate => 6-Phospho-D-gluconate. D-Glucono-1,5-lactone 6-phosphate + H2O <=> 6-Phospho-D-gluconate (R02035, EC 3.1.1.31). Catalysed by 6-phosphogluconolactonase: Pgls (135960162).
Step 3: 6-Phospho-D-gluconate => D-Ribulose 5-phosphate. 6-Phospho-D-gluconate + NADP+ <=> D-Ribulose 5-phosphate + CO2 + NADPH + H+ (R01528, EC 1.1.1.44). Catalysed by 6-phosphogluconate dehydrogenase: Pgd (135958873). Alternatively: 6-Phospho-D-gluconate + NAD+ <=> D-Ribulose 5-phosphate + CO2 + NADH + H+ (R10221, EC 1.1.1.343). Catalysed by 6-phosphogluconate dehydrogenase: Pgd.
Step 4: D-Ribulose 5-phosphate <=> D-Xylulose 5-phosphate (R01529, EC 5.1.3.1). Catalysed by ribulose-phosphate 3-epimerase: Rpe (135960035).
Step 5: From the product of step 3: D-Ribulose 5-phosphate <=> D-Ribose 5-phosphate. D-Ribose 5-phosphate <=> D-Ribulose 5-phosphate (R01056, EC 5.3.1.6). Catalysed by ribose 5-phosphate isomerase A: Rpi (135961605).
Step 6: D-Ribose 5-phosphate + D-Xylulose 5-phosphate <=> Sedoheptulose 7-phosphate + D-Glyceraldehyde 3-phosphate. Sedoheptulose 7-phosphate + D-Glyceraldehyde 3-phosphate <=> D-Ribose 5-phosphate + D-Xylulose 5-phosphate (R01641, EC 2.2.1.1). Catalysed by transketolase: 135958927.
Step 7: Sedoheptulose 7-phosphate + D-Glyceraldehyde 3-phosphate <=> D-Erythrose 4-phosphate + D-Fructose 6-phosphate (R08575, EC 2.2.1.2). Catalysed by transaldolase: Taldo (135961610).
Step 8: D-Erythrose 4-phosphate + D-Xylulose 5-phosphate <=> D-Fructose 6-phosphate + D-Glyceraldehyde 3-phosphate. D-Fructose 6-phosphate + D-Glyceraldehyde 3-phosphate <=> D-Erythrose 4-phosphate + D-Xylulose 5-phosphate (R01067, EC 2.2.1.1). Catalysed by transketolase: 135958927.
Step 9: D-Fructose 6-phosphate <=> alpha-D-Glucose 6-phosphate. alpha-D-Glucose 6-phosphate <=> D-Fructose 6-phosphate (R13199, EC 5.3.1.9). Catalysed by glucose-6-phosphate isomerase: Pgi (135959915).
Step 10: alpha-D-Glucose 6-phosphate <=> beta-D-Glucose 6-phosphate (R02739, EC 5.3.1.9). Catalysed by glucose-6-phosphate isomerase: Pgi.

[Glycolysis (Embden-Meyerhof pathway), glucose => pyruvate (module M00001, complete in this genome)]
Step 1: alpha-D-Glucose => alpha-D-Glucose 6-phosphate. ATP + alpha-D-Glucose <=> ADP + alpha-D-Glucose 6-phosphate (R01786, EC 2.7.1.1). Catalysed by hexokinase: 135949037, Hex-C (135959945), 135963693. Alternatively: alpha-D-Glucose + ADP <=> alpha-D-Glucose 6-phosphate + AMP (R09085, EC 2.7.1.147). Catalysed by ADP-dependent glucokinase: 135953449.
Step 2: alpha-D-Glucose 6-phosphate <=> D-Fructose 6-phosphate. Reaction R13199 (Pgi), as in step 9 of module M00004.
Step 3: D-Fructose 6-phosphate => D-Fructose 1,6-bisphosphate. ATP + D-Fructose 6-phosphate <=> ADP + D-Fructose 1,6-bisphosphate (R00756, EC 2.7.1.11). Catalysed by 6-phosphofructokinase 1: Pfk (135962130).
Step 4: D-Fructose 1,6-bisphosphate <=> Glycerone phosphate + D-Glyceraldehyde 3-phosphate (R01068, EC 4.1.2.13). Catalysed by fructose-bisphosphate aldolase, class I: Ald1 (135949241).
Step 5: Glycerone phosphate <=> D-Glyceraldehyde 3-phosphate. D-Glyceraldehyde 3-phosphate <=> Glycerone phosphate (R01015, EC 5.3.1.1). Catalysed by triosephosphate isomerase (TIM): Tpi (135963481).
Step 6: D-Glyceraldehyde 3-phosphate <=> 3-Phospho-D-glyceroyl phosphate. D-Glyceraldehyde 3-phosphate + Orthophosphate + NAD+ <=> 3-Phospho-D-glyceroyl phosphate + NADH + H+ (R01061, EC 1.2.1.12). Catalysed by glyceraldehyde 3-phosphate dehydrogenase (phosphorylating): Gapdh2 (135957230), 135961834.
Step 7: 3-Phospho-D-glyceroyl phosphate <=> 3-Phospho-D-glycerate. ATP + 3-Phospho-D-glycerate <=> ADP + 3-Phospho-D-glyceroyl phosphate (R01512, EC 2.7.2.3). Catalysed by phosphoglycerate kinase: 135951173.
Step 8: 3-Phospho-D-glycerate <=> 2-Phospho-D-glycerate. 2-Phospho-D-glycerate <=> 3-Phospho-D-glycerate (R01518, EC 5.4.2.11). Catalysed by 2,3-bisphosphoglycerate-dependent phosphoglycerate mutase: Pglym78 (135948746), 135964151.
Step 9: 2-Phospho-D-glycerate <=> Phosphoenolpyruvate. 2-Phospho-D-glycerate <=> Phosphoenolpyruvate + H2O (R00658, EC 4.2.1.11). Catalysed by enolase 1/2/3: Eno (135949976).
Step 10: Phosphoenolpyruvate => Pyruvate. ATP + Pyruvate <=> ADP + Phosphoenolpyruvate (R00200, EC 2.7.1.40). Catalysed by pyruvate kinase: 135948740.

[Malonate semialdehyde pathway, propanoyl-CoA => acetyl-CoA (module M00013, complete in this genome)]
Step 1: Propanoyl-CoA => Propenoyl-CoA. Electron-transferring flavoprotein + Propanoyl-CoA <=> Reduced electron-transferring flavoprotein + Propenoyl-CoA (R04432, EC 1.3.8.1). Catalysed by butyryl-CoA dehydrogenase: Arc42 (135953739). Alternatively: Propanoyl-CoA + Oxygen <=> Propenoyl-CoA + Hydrogen peroxide (R12356, EC 1.3.3.6). Catalysed by acyl-CoA oxidase: 135961888, ACOX1 (135962410).
Step 2: Propenoyl-CoA => 3-Hydroxypropionyl-CoA. 3-Hydroxypropionyl-CoA <=> Propenoyl-CoA + H2O (R03045, EC 4.2.1.17). Catalysed by enoyl-CoA hydratase: 135960618, Echs1 (135960755).
Step 3: 3-Hydroxypropionyl-CoA => 3-Hydroxypropanoate. 3-Hydroxypropanoate + CoA <=> 3-Hydroxypropionyl-CoA + H2O (R03158, EC 3.1.2.4). Catalysed by 3-hydroxyisobutyryl-CoA hydrolase: Hibch (135964325).
Step 4: 3-Hydroxypropanoate => 3-Oxopropanoate. 3-Hydroxypropanoate + NAD+ <=> 3-Oxopropanoate + NADH + H+ (R01608, EC 1.1.1.59). Catalysed by 3-hydroxyisobutyrate/3-hydroxypropionate dehydrogenase: 135960798.
Step 5: 3-Oxopropanoate => Acetyl-CoA. 3-Oxopropanoate + CoA + NAD+ <=> Acetyl-CoA + CO2 + NADH + H+ (R00705, EC 1.2.1.18, 1.2.1.27). Catalysed by malonate-semialdehyde dehydrogenase (acetylating) / methylmalonate-semialdehyde dehydrogenase: 135956661. Alternatively: 3-Oxopropanoate + CoA + NADP+ <=> Acetyl-CoA + CO2 + NADPH + H+ (R00706, EC 1.2.1.18). Catalysed by malonate-semialdehyde dehydrogenase (acetylating) / methylmalonate-semialdehyde dehydrogenase: 135956661.

[Citrate cycle, first carbon oxidation, oxaloacetate => 2-oxoglutarate (module M00010, complete in this genome)]
Step 1: Oxaloacetate + Acetyl-CoA <=> Citrate. Citrate + CoA <=> Acetyl-CoA + H2O + Oxaloacetate (R00351, EC 2.3.3.1). Catalysed by citrate synthase: kdn (135956301), 135958060.
Step 2: Citrate => Isocitrate. Citrate <=> cis-Aconitate + H2O (R01325, EC 4.2.1.3). Catalysed by aconitate hydratase: 135948767, mAcon1 (135952337). Then: Isocitrate <=> cis-Aconitate + H2O (R01900, EC 4.2.1.3). Catalysed by aconitate hydratase: 135948767, mAcon1. Alternatively: Citrate <=> Isocitrate (R01324, EC 4.2.1.3). Catalysed by aconitate hydratase: 135948767, mAcon1.
Step 3: Isocitrate => 2-Oxoglutarate. Isocitrate + NADP+ <=> Oxalosuccinate + NADPH + H+ (R01899, EC 1.1.1.42). Catalysed by isocitrate dehydrogenase: Idh (135955870). Then: Oxalosuccinate <=> 2-Oxoglutarate + CO2 (R00268, EC 1.1.1.42). Catalysed by isocitrate dehydrogenase: Idh. Alternatively: Isocitrate + NADP+ <=> 2-Oxoglutarate + CO2 + NADPH + H+ (R00267, EC 1.1.1.42). Catalysed by isocitrate dehydrogenase: Idh. Alternatively: Isocitrate + NAD+ <=> 2-Oxoglutarate + CO2 + NADH + H+ (R00709, EC 1.1.1.41). Catalysed by isocitrate dehydrogenase (NAD+): Idh3g (135949429), Idh3a (135959051), Idh3b (135963890).

[Citrate cycle, second carbon oxidation, 2-oxoglutarate => oxaloacetate (module M00011, complete in this genome)]
Step 1: 2-Oxoglutarate + Enzyme N6-(lipoyl)lysine => [Dihydrolipoyllysine-residue succinyltransferase] S-succinyldihydrolipoyllysine. 2-Oxoglutarate + Thiamin diphosphate <=> 3-Carboxy-1-hydroxypropyl-ThPP + CO2 (R00621, EC 1.2.4.2). Catalysed by 2-oxoglutarate dehydrogenase E1 component: 135953547, Nc73EF (135955040). Then: 3-Carboxy-1-hydroxypropyl-ThPP + Enzyme N6-(lipoyl)lysine <=> [Dihydrolipoyllysine-residue succinyltransferase] S-succinyldihydrolipoyllysine + Thiamin diphosphate (R03316, EC 1.2.4.2). Catalysed by 2-oxoglutarate dehydrogenase E1 component: 135953547, Nc73EF. Alternatively: 2-Oxoglutarate + Enzyme N6-(lipoyl)lysine <=> [Dihydrolipoyllysine-residue succinyltransferase] S-succinyldihydrolipoyllysine + CO2 (R01700, EC 1.2.4.2). Catalysed by 2-oxoglutarate dehydrogenase E1 component: 135953547, Nc73EF.
Step 2: [Dihydrolipoyllysine-residue succinyltransferase] S-succinyldihydrolipoyllysine => Succinyl-CoA + Enzyme N6-(dihydrolipoyl)lysine. Succinyl-CoA + Enzyme N6-(dihydrolipoyl)lysine <=> CoA + [Dihydrolipoyllysine-residue succinyltransferase] S-succinyldihydrolipoyllysine (R02570, EC 2.3.1.61). Catalysed by 2-oxoglutarate dehydrogenase E2 component (dihydrolipoamide succinyltransferase): 135957235.
Step 3: Enzyme N6-(dihydrolipoyl)lysine => Enzyme N6-(lipoyl)lysine. Enzyme N6-(dihydrolipoyl)lysine + NAD+ <=> Enzyme N6-(lipoyl)lysine + NADH + H+ (R07618, EC 1.8.1.4). Catalysed by dihydrolipoyl dehydrogenase: 135955782.
Step 4: Succinyl-CoA <=> Succinate. GTP + Succinate + CoA <=> GDP + Orthophosphate + Succinyl-CoA (R00432, EC 6.2.1.4). Catalysed by succinyl-CoA synthetase alpha subunit: Scsalpha1 (135955930), 135958658; succinyl-CoA synthetase beta subunit: ScsbetaA (135955582), ScsbetaG (135957099). Alternatively: ITP + Succinate + CoA <=> IDP + Orthophosphate + Succinyl-CoA (R00727, EC 6.2.1.4). Catalysed by succinyl-CoA synthetase alpha subunit: Scsalpha1, 135958658; succinyl-CoA synthetase beta subunit: ScsbetaA, ScsbetaG.
Step 5: Succinate <=> Fumarate. Quinone + Succinate <=> Hydroquinone + Fumarate (R02164, EC 1.3.5.1). Catalysed by succinate dehydrogenase (ubiquinone) flavoprotein subunit: 135954361, SdhA (135962368); succinate dehydrogenase (ubiquinone) iron-sulfur subunit: SdhBL (135957965), SdhB (135960781); succinate dehydrogenase (ubiquinone) cytochrome b560 subunit: SdhC (135948854), SdhCL (135949053).
Step 6: Fumarate <=> (S)-Malate. Reaction R01082.
Step 7: (S)-Malate <=> Oxaloacetate. (S)-Malate + NAD+ <=> Oxaloacetate + NADH + H+ (R00342, EC 1.1.1.37). Catalysed by malate dehydrogenase: Mdh1 (135952662); malate dehydrogenase: Mdh2 (135954964), 135955035.

[Glycine cleavage system (module M00621, complete in this genome)]
Step 1: Glycine + Lipoylprotein <=> [Protein]-S8-aminomethyldihydrolipoyllysine + CO2 (R03425, EC 1.4.4.2). Catalysed by glycine cleavage system P protein (glycine dehydrogenase): 135948765.
Step 2: [Protein]-S8-aminomethyldihydrolipoyllysine + Tetrahydrofolate <=> Dihydrolipoylprotein + 5,10-Methylenetetrahydrofolate + Ammonia (R04125, EC 2.1.2.10). Catalysed by glycine cleavage system T protein (aminomethyltransferase): 135954589.
Step 3: Dihydrolipoylprotein => Lipoylprotein. Dihydrolipoylprotein + NAD+ <=> Lipoylprotein + NADH + H+ (R03815, EC 1.8.1.4). Catalysed by dihydrolipoyl dehydrogenase: 135955782.
Step 4: From the substrate of step 2: Glycine + Tetrahydrofolate => Ammonia + 5,10-Methylenetetrahydrofolate. Glycine + Tetrahydrofolate + NAD+ <=> 5,10-Methylenetetrahydrofolate + Ammonia + CO2 + NADH + H+ (R01221, EC 1.4.1.27). Catalysed by glycine cleavage system P protein (glycine dehydrogenase): 135948765; dihydrolipoyl dehydrogenase: 135955782; glycine cleavage system T protein (aminomethyltransferase): 135954589; glycine cleavage system H protein: ppl (135953596).

[Serine biosynthesis, glycerate-3P => serine (module M00020, complete in this genome)]
Step 1: 3-Phospho-D-glycerate => 3-Phosphonooxypyruvate. 3-Phospho-D-glycerate + NAD+ <=> 3-Phosphonooxypyruvate + NADH + H+ (R01513, EC 1.1.1.95). Catalysed by D-3-phosphoglycerate dehydrogenase / 2-oxoglutarate reductase: 135951508.
Step 2: 3-Phosphonooxypyruvate => O-Phospho-L-serine. O-Phospho-L-serine + 2-Oxoglutarate <=> 3-Phosphonooxypyruvate + L-Glutamate (R04173, EC 2.6.1.52). Catalysed by phosphoserine aminotransferase: 135948741.
Step 3: O-Phospho-L-serine => L-Serine. O-Phospho-L-serine + H2O <=> L-Serine + Orthophosphate (R00582, EC 3.1.3.3). Catalysed by phosphoserine phosphatase: aay (135954422).

[Reductive pentose phosphate cycle (Calvin cycle) (module M00165, partly present)]
Step 1: CO2 + D-Ribulose 1,5-bisphosphate => 3-Phospho-D-glycerate. Reaction R00024.
Step 2: 3-Phospho-D-glycerate <=> 3-Phospho-D-glyceroyl phosphate. Reaction R01512 (135951173), as in step 7 of module M00001.
Step 3: 3-Phospho-D-glyceroyl phosphate <=> D-Glyceraldehyde 3-phosphate. Reaction R01061 (Gapdh2, 135961834), as in step 6 of module M00001.
Step 4: D-Glyceraldehyde 3-phosphate <=> Glycerone phosphate. Reaction R01015 (Tpi), as in step 5 of module M00001.
Step 5: D-Glyceraldehyde 3-phosphate + Glycerone phosphate <=> D-Fructose 1,6-bisphosphate. Reaction R01068 (Ald1), as in step 4 of module M00001.
Step 6: D-Fructose 1,6-bisphosphate => D-Fructose 6-phosphate. D-Fructose 1,6-bisphosphate + H2O <=> D-Fructose 6-phosphate + Orthophosphate (R00762, EC 3.1.3.11). Catalysed by fructose-1,6-bisphosphatase I: fbp (135952030).
Step 7: D-Fructose 6-phosphate + D-Glyceraldehyde 3-phosphate <=> D-Erythrose 4-phosphate + D-Xylulose 5-phosphate. Reaction R01067 (135958927), as in step 8 of module M00004.
Step 8: D-Erythrose 4-phosphate + Glycerone phosphate => Sedoheptulose 1,7-bisphosphate. Sedoheptulose 1,7-bisphosphate <=> Glycerone phosphate + D-Erythrose 4-phosphate (R01829, EC 4.1.2.13). Catalysed by fructose-bisphosphate aldolase, class I: Ald1.
Step 9: From the product of step 7: D-Erythrose 4-phosphate + D-Fructose 6-phosphate <=> Sedoheptulose 7-phosphate + D-Glyceraldehyde 3-phosphate. Reaction R08575 (Taldo), as in step 7 of module M00004.
Step 10: From the product of step 8: Sedoheptulose 1,7-bisphosphate => Sedoheptulose 7-phosphate. Reaction R01845.
Step 11: Sedoheptulose 7-phosphate + D-Glyceraldehyde 3-phosphate <=> D-Ribose 5-phosphate + D-Xylulose 5-phosphate. Reaction R01641 (135958927), as in step 6 of module M00004.
Step 12: D-Ribose 5-phosphate <=> D-Ribulose 5-phosphate. Reaction R01056 (Rpi), as in step 5 of module M00004.
Step 13: From the product of step 11: D-Xylulose 5-phosphate <=> D-Ribulose 5-phosphate. Reaction R01529 (Rpe), as in step 4 of module M00004.
Step 14: D-Ribulose 5-phosphate => D-Ribulose 1,5-bisphosphate. Reaction R01523.

[Photorespiration (module M00532, partly present)]
Step 1: D-Ribulose 1,5-bisphosphate => 2-Phosphoglycolate + 3-Phospho-D-glycerate. Reaction R03140.
Step 2: 2-Phosphoglycolate => Glycolate. Reaction R01334.
Step 3: Glycolate + Oxygen <=> Glyoxylate + Hydrogen peroxide (R00475, EC 1.1.3.15). Catalysed by (S)-2-hydroxy-acid oxidase: Hao (135961749).
Step 4: Hydrogen peroxide => Oxygen. 2 Hydrogen peroxide <=> Oxygen + 2 H2O (R00009, EC 1.11.1.6). Catalysed by catalase: Cat (135953103), 135957232.
Step 5: From the product of step 3: Glyoxylate + L-Glutamate => 2-Oxoglutarate + Glycine. Glycine + 2-Oxoglutarate <=> Glyoxylate + L-Glutamate (R00372, EC 2.6.1.44). Catalysed by alanine-glyoxylate transaminase / (R)-3-amino-2-methylpropionate-pyruvate transaminase: 135955983; alanine-glyoxylate transaminase / serine-glyoxylate transaminase / serine-pyruvate transaminase: Agxt (135956991).
* Alternative to step 5: Glyoxylate => Glycine. L-Alanine + Glyoxylate <=> Pyruvate + Glycine (R00369, EC 2.6.1.44). Catalysed by alanine-glyoxylate transaminase / (R)-3-amino-2-methylpropionate-pyruvate transaminase: 135955983; alanine-glyoxylate transaminase / serine-glyoxylate transaminase / serine-pyruvate transaminase: Agxt.
Step 6: Glycine => L-Serine. 5,10-Methylenetetrahydrofolate + Glycine + H2O <=> Tetrahydrofolate + L-Serine (R00945, EC 2.1.2.1). Catalysed by glycine hydroxymethyltransferase: Shmt (135959119).
Step 7: L-Serine + Glyoxylate <=> Hydroxypyruvate + Glycine (R00588, EC 2.6.1.45). Catalysed by alanine-glyoxylate transaminase / serine-glyoxylate transaminase / serine-pyruvate transaminase: Agxt.
Step 8: Hydroxypyruvate => D-Glycerate. Reaction R01388 or R01392.
Step 9: D-Glycerate => 3-Phospho-D-glycerate. Reaction R01514.
Step 10: From the product of step 7: Glycine => Ammonia. Reaction R01221 (135948765, 135955782, 135954589, ppl), as in step 4 of module M00621.

[Further reactions]
* Crotonoyl-CoA <=> (S)-3-Hydroxybutanoyl-CoA. (S)-3-Hydroxybutanoyl-CoA <=> Crotonoyl-CoA + H2O (R03026, EC 4.2.1.17). Catalysed by enoyl-CoA hydratase: 135960618, Echs1.
* Acetoacetyl-CoA <=> Acetyl-CoA. 2 Acetyl-CoA <=> CoA + Acetoacetyl-CoA (R00238, EC 2.3.1.9). Catalysed by acetyl-CoA C-acetyltransferase: Acat2 (135953374), Acat1 (135956594).
* Pyruvate => Oxaloacetate. ATP + Pyruvate + HCO3- <=> ADP + Orthophosphate + Oxaloacetate (R00344, EC 6.4.1.1). Catalysed by pyruvate carboxylase: PCB (135961748).
* D-Glycerate => 2-Phospho-D-glycerate. D-Glycerate + ATP <=> 2-Phospho-D-glycerate + ADP (R08572, EC 2.7.1.165). Catalysed by glycerate 2-kinase: 135952018.
* Oxaloacetate <=> L-Aspartate. L-Aspartate + 2-Oxoglutarate <=> Oxaloacetate + L-Glutamate (R00355, EC 2.6.1.1). Catalysed by aspartate aminotransferase, cytoplasmic: Got1 (135953979); aspartate aminotransferase, mitochondrial: Got2 (135951793).
* Pyruvate <=> L-Alanine. L-Alanine + 2-Oxoglutarate <=> Pyruvate + L-Glutamate (R00258, EC 2.6.1.2). Catalysed by alanine transaminase: 135956410.
* Acetate => Acetyl-CoA. ATP + Acetate + CoA <=> AMP + Diphosphate + Acetyl-CoA (R00235, EC 6.2.1.1). Catalysed by acetyl-CoA synthetase: AcCoAS (135953495).
* D-Ribose 5-phosphate <=> 5-Phospho-alpha-D-ribose 1-diphosphate. ATP + D-Ribose 5-phosphate <=> AMP + 5-Phospho-alpha-D-ribose 1-diphosphate (R01049, EC 2.7.6.1). Catalysed by ribose-phosphate pyrophosphokinase: Prps (135955881).
* 2-Oxoglutarate <=> L-Glutamate. L-Glutamate + NADP+ + H2O <=> 2-Oxoglutarate + Ammonia + NADPH + H+ (R00248, EC 1.4.1.3). Catalysed by glutamate dehydrogenase (NAD(P)+): bb8 (135958564), Gdh (135963326).
* Pyruvate => Acetyl-CoA. Pyruvate + CoA + NAD+ <=> Acetyl-CoA + CO2 + NADH + H+ (R00209, EC 1.2.1.104). Catalysed by pyruvate dehydrogenase E1 component subunit beta: Pdhb (135964094); dihydrolipoyl dehydrogenase: 135955782; pyruvate dehydrogenase E2 component (dihydrolipoyllysine-residue acetyltransferase): muc (135952374).
* Butanoyl-CoA => Crotonoyl-CoA. Butanoyl-CoA + FAD <=> FADH2 + Crotonoyl-CoA (R01175, EC 1.3.3.6, 1.3.8.1). Catalysed by acyl-CoA oxidase: 135961888, ACOX1; butyryl-CoA dehydrogenase: Arc42.
* 2-Oxoglutarate => Succinyl-CoA. 2-Oxoglutarate + CoA + NAD+ <=> Succinyl-CoA + CO2 + NADH + H+ (R08549, EC 1.2.1.105). Catalysed by 2-oxoglutarate dehydrogenase E1 component: 135953547, Nc73EF; dihydrolipoyl dehydrogenase: 135955782; 2-oxoglutarate dehydrogenase E2 component (dihydrolipoamide succinyltransferase): 135957235.
* alpha-D-Glucose 6-phosphate <=> beta-D-Fructose 6-phosphate (R02740, EC 5.3.1.9). Catalysed by glucose-6-phosphate isomerase: Pgi.
* L-Serine => Ammonia + Pyruvate. L-Serine <=> Pyruvate + Ammonia (R00220, EC 4.3.1.19). Catalysed by threonine dehydratase: Srr (135963349).
* Formaldehyde => Formate. S-Formylglutathione + H2O <=> Formate + Glutathione (R00527, EC 3.1.2.12). Catalysed by S-formylglutathione hydrolase: 135949321.
* Formaldehyde => Formate. S-(Hydroxymethyl)glutathione + NAD+ <=> S-Formylglutathione + NADH + H+ (R06983, EC 1.1.1.284). Catalysed by S-(hydroxymethyl)glutathione dehydrogenase / alcohol dehydrogenase: Fdh (135949311).

[Modules complete in this genome]
* Serine biosynthesis, glycerate-3P => serine (M00020)
* Citrate cycle, first carbon oxidation, oxaloacetate => 2-oxoglutarate (M00010)
* Citrate cycle, second carbon oxidation, 2-oxoglutarate => oxaloacetate (M00011)
* Glycolysis, core module involving three-carbon compounds (M00002)
* Pentose phosphate pathway (Pentose phosphate cycle) (M00004)
* PRPP biosynthesis, ribose-5P => PRPP (M00005)
* Pentose phosphate pathway, oxidative phase, glucose-6P => ribulose-5P (M00006)
* Glycolysis (Embden-Meyerhof pathway), glucose => pyruvate (M00001)
* Pentose phosphate pathway, non-oxidative phase, fructose-6P => ribose-5P (M00007)
* Malonate semialdehyde pathway, propanoyl-CoA => acetyl-CoA (M00013)
* Glycine cleavage system (M00621)
